One subsystem of AGORA2 Acinetobacter junii NIPH 182, a genome-scale metabolic model of Acinetobacter junii NIPH 182, version 2.01: 12 reactions and 14 genes.

reaction | equation | compartment | EC | gene rule | PMID
adenylsuccinate lyase | N6-(1,2-Dicarboxyethyl)-AMP <=> AMP + Fumarate | cytosol | 4.3.2.2 | (purB or F949_RS07035) or (purB or F949_RS07035) | -
adenylosuccinate lyase | (S)-2-[5-Amino-1-(5-phospho-D-ribosyl)imidazole-4-carboxamido]succinate <=> 5-Amino-1-(5-Phospho-D-ribosyl)imidazole-4-carboxamide + Fumarate | cytosol | 4.3.2.2 | (F949_RS07035 or purB) or (F949_RS07035 or purB) | -
Phosphoribosylaminoimidazolecarboxamide Formyltransferase | 10-Formyltetrahydrofolate + 5-Amino-1-(5-Phospho-D-ribosyl)imidazole-4-carboxamide <=> 5-Formamido-1-(5-phospho-D-ribosyl)imidazole-4-carboxamide + 5,6,7,8-Tetrahydrofolate | cytosol | 2.1.2.3 | 1217665.3.2237_12.peg | -
IMP Cyclohydrolase | H2O + IMP <=> 5-Formamido-1-(5-phospho-D-ribosyl)imidazole-4-carboxamide | cytosol | 2.1.2.3, 3.5.4.10 | 1217665.3.2237_12.peg | -
Glutamine Phosphoribosyldiphosphate Amidotransferase | L-glutamine + H2O + 5-Phospho-alpha-D-ribose 1-diphosphate => L-glutamate + Diphosphate + 5-Phospho-beta-D-ribosylamine | cytosol | 2.4.2.14 | 1217665.3.2098.peg | -
phosphoribosylglycinamide synthetase | ATP + Glycine + 5-Phospho-beta-D-ribosylamine => ADP + N1-(5-Phospho-D-ribosyl)glycinamide + H+ + phosphate | cytosol | 6.3.4.13 | 1217665.3.2238.peg | -
phosphoribosylglycinamide formyltransferase, irreversible | 10-Formyltetrahydrofolate + N1-(5-Phospho-D-ribosyl)glycinamide => N2-Formyl-N1-(5-phospho-D-ribosyl)glycinamide + H+ + 5,6,7,8-Tetrahydrofolate | cytosol | 2.1.2.2 | 1217665.3.1189_3.peg or 1217665.3.2072_4.peg | -
Phosphoribosylformylglycinamidine Synthase | ATP + N2-Formyl-N1-(5-phospho-D-ribosyl)glycinamide + L-glutamine + H2O => ADP + 2-(Formamido)-N1-(5-phospho-D-ribosyl)acetamidine + L-glutamate + H+ + phosphate | cytosol | 6.3.5.3 | 1217665.3.1213_5_6.peg or 1217665.3.1213_5_6.peg | -
phosphoribosylaminoimidazole synthase | ATP + 2-(Formamido)-N1-(5-phospho-D-ribosyl)acetamidine => ADP + 5-amino-1-(5-phospho-D-ribosyl)imidazole + 2 H+ + phosphate | cytosol | 6.3.3.1 | 1217665.3.1190_8.peg | -
Phosphoribosylaminoimidazole carboxylase | 5-amino-1-(5-phospho-D-ribosyl)imidazole + ATP + Bicarbonate => 5-amino-1-(5-phospho-D-ribosyl)imidazole-4-carboxylate + ADP + H+ + phosphate | cytosol | 4.1.1.21 | 1217665.3.91_9.peg or 1217665.3.92_22.peg | -
phosphoribosylaminoimidazolesuccinocarboxamide synthase | 5-amino-1-(5-phospho-D-ribosyl)imidazole-4-carboxylate + L-aspartate + ATP => (S)-2-[5-Amino-1-(5-phospho-D-ribosyl)imidazole-4-carboxamido]succinate + ADP + H+ + phosphate | cytosol | 6.3.2.6 | 1217665.3.463_10.peg | -
GAR transformylase-T | ATP + Formate + N1-(5-Phospho-D-ribosyl)glycinamide => ADP + N2-Formyl-N1-(5-phospho-D-ribosyl)glycinamide + H+ + phosphate | cytosol | 2.1.2.- | F949_RS10605 or WP_035338618.1 | -

Genes: purB, F949_RS07035, 1217665.3.2237_12.peg, 1217665.3.91_9.peg, 1217665.3.92_22.peg, 1217665.3.1189_3.peg, 1217665.3.2072_4.peg, F949_RS10605, WP_035338618.1, 1217665.3.2098.peg, 1217665.3.2238.peg, 1217665.3.1190_8.peg, 1217665.3.463_10.peg, 1217665.3.1213_5_6.peg

Subsystem: Purine synthesis